Lysine metabolism in an organism or community that the file does not name
Subsystem of panAcinetobacter_johnsonii (opencobra/cobratoolbox), a genome-scale metabolic model of an organism or community that the file does not name. It holds 9 reactions and 6 genes.

1. Lysine biosynthesis AAA pathway 2/AcetylCoA to Lysine (ACCOALYS2)
   N2-Acetyl-L-aminoadipyl-delta-phosphate + Nicotinamide adenine dinucleotide phosphate - reduced => N2-Acetyl-L-aminoadipate semialdehyde + Nicotinamide adenine dinucleotide phosphate + hydrogenphosphate  (cytosol)
   Genes: g.2448.peg.1073

2. Dihydrodipicolinate reductase (NADPH), reversible (DHDPRyr)
   2,3-Dihydrodipicolinate + proton + Nicotinamide adenine dinucleotide phosphate - reduced <=> Nicotinamide adenine dinucleotide phosphate + 2,3,4,5-Tetrahydrodipicolinate  (cytosol)

3. L,L-diaminopimelate aminotransferase (26DAPLLAT)
   LL-2,6-Diaminoheptanedioate + 2-Oxoglutarate <=> L-glutamate + Water + proton + 2,3,4,5-Tetrahydrodipicolinate  (cytosol)

4. succinyldiaminopimelate transaminase (SDPTA), EC 2.6.1.17
   2-Oxoglutarate + N-Succinyl-LL-2,6-diaminoheptanedioate <=> L-glutamate + N-Succinyl-2-L-amino-6-oxoheptanedioate  (cytosol)
   Genes: g.2448.peg.90

5. tetrahydrodipicolinate succinylase (THDPS), EC 2.3.1.117
   Water + Succinyl-CoA + 2,3,4,5-Tetrahydrodipicolinate => Coenzyme A + N-Succinyl-2-L-amino-6-oxoheptanedioate  (cytosol)
   Genes: g.2448.peg.2603 or g.2448.peg.2603

6. L-2-Amino-6-oxopimelate conversion to 2,3,4,5-Tetrahydrodipicolinate (spontaneous) (L2A6ODs)
   L-2-Amino-6-oxopimelate => Water + proton + 2,3,4,5-Tetrahydrodipicolinate  (cytosol)
   Genes: unknown gene

7. succinyl-diaminopimelate desuccinylase (SDPDS), EC 3.5.1.18
   Water + N-Succinyl-LL-2,6-diaminoheptanedioate => LL-2,6-Diaminoheptanedioate + Succinate  (cytosol)
   Genes: g.2448.peg.2281

8. diaminopimelate epimerase (DAPE), EC 5.1.1.7
   LL-2,6-Diaminoheptanedioate <=> meso-2,6-Diaminoheptanedioate  (cytosol)
   Genes: g.2448.peg.478

9. diaminopimelate decarboxylase (DAPDC), EC 4.1.1.20
   meso-2,6-Diaminoheptanedioate + proton => Carbon dioxide + L-lysine  (cytosol)
   Genes: g.2448.peg.689